Glycine, serine, alanine, and threonine metabolism in Homo sapiens
Subsystem of Model Exported from COBRA Toolbox (esig626/Metabolic_Networks), a genome-scale metabolic model of Homo sapiens. It holds 40 reactions and 27 genes.

1. Aminoacetone:oxygen oxidoreductase(deaminating)(flavin-containing), EC 1.4.3.21, 1.4.3.4, 1.4.3.6
   H2O + O2 + Aminoacetone <-> Hydrogen peroxide + Ammonium + Methylglyoxal  (cytoplasm)
   Genes: AOC3

2. Choline dehydrogenase (FAD acceptor), mitochondrial, EC 1.1.99.1
   H+ + FAD + Choline C5H14NO <-> FADH2 + Betaine aldehyde  (mitochondrion)
   Genes: CHDH

3. Betaine-aldehyde dehydrogenase, mitochondrial, EC 1.2.1.8
   H2O + NAD+ + Betaine aldehyde <-> 3 H+ + NADH + Glycine betaine  (mitochondrion)

4. Dimethylglycine dehydrogenase, mitochondrial
   H2O + H+ + FAD + N,N-Dimethylglycine <-> FADH2 + Formaldehyde + Sarcosine C3H7NO2  (mitochondrion)
   Genes: DMGDH

5. Glycine hydroxymethyltransferase  reversible  mitochondrial, EC 2.1.2.1
   5,6,7,8-Tetrahydrofolate + L-Serine <-> H2O + Glycine + 5,10-Methylenetetrahydrofolate  (mitochondrion)
   Genes: SHMT2 or SHMT1

6. 5 aminolevulinate synthase, EC 2.3.1.37
   H+ + Glycine + Succinyl-CoA <-> CoA + CO2 + 5-Amino-4-oxopentanoate  (mitochondrion)
   Genes: ALAS2 or GCAT or ALAS1 or ALAS1

7. Glycine cleavage complex  lipoamide   mitochondrial, EC 1.4.4.2
   H+ + Glycine + Lipoamide C8H15NOS2 <-> CO2 + S aminomethyldihydrolipoamide C9H21N2OS2  (mitochondrion)
   Genes: AMT and DLD and GLDC and GCSH

8. Glycine cleavage system  lipoamide  irreversible  mitochondrial, EC 2.1.2.10
   5,6,7,8-Tetrahydrofolate + S aminomethyldihydrolipoamide C9H21N2OS2 <-> Ammonium + 5,10-Methylenetetrahydrofolate + Dihydrolipoamide C8H17NOS2  (mitochondrion)
   Genes: AMT and DLD and GLDC and GCSH

9. Glycine cleavage complex  lipoamide   mitochondrial, EC 1.8.1, 1.8.1.4
   NAD+ + Dihydrolipoamide C8H17NOS2 <-> 2 H+ + NADH + Lipoamide C8H15NOS2  (mitochondrion)
   Genes: AMT and DLD and GLDC and GCSH

10. Glycine cleavage complex  lipoylprotein  irreversible  mitochondrial, EC 2.1.2.10
   5,6,7,8-Tetrahydrofolate + S Aminomethyldihydrolipoylprotein CH6NS2X <-> Ammonium + 5,10-Methylenetetrahydrofolate + Dihydrolipolprotein H2S2X  (mitochondrion)
   Genes: AMT and DLD and GLDC and GCSH

11. Glycine cleavage complex  lipoylprotein   mitochondrial, EC 1.8.1.4
   NAD+ + Dihydrolipolprotein H2S2X <-> H+ + NADH + Lipoylprotein S2X  (mitochondrion)
   Genes: AMT and DLD and GLDC and GCSH

12. Glycine cleavage complex  lipoylprotein   mitochondrial, EC 1.4.4.2
   H+ + Glycine + Lipoylprotein S2X <-> CO2 + S Aminomethyldihydrolipoylprotein CH6NS2X  (mitochondrion)
   Genes: AMT and DLD and GLDC and GCSH

13. Glycine C-acetyltransferase, EC 2.3.1.29, 2.3.1.37
   Acetyl-CoA + Glycine <-> CoA + L-2-Amino-3-oxobutanoate  (mitochondrion)
   Genes: GCAT

14. L-2-amino-3-oxobutanoate decarboxylation, mitochondrial  (spontaneous), EC 1.1.1.381
   H+ + L-2-Amino-3-oxobutanoate <-> CO2 + Aminoacetone  (mitochondrion)

15. Glycine N-Acyltransferase
   3-Methylbut-2-enoyl-CoA + Glycine <-> H+ + CoA + 3-methylcrotonoylglycine  (mitochondrion)
   Genes: GLYAT

16. Glycine N-Acyltransferase, EC 2.3.1.13
   Isovaleryl-CoA + Glycine <-> H+ + CoA + Isovalerylglycine  (mitochondrion)
   Genes: GLYAT

17. Glycine N-Acyltransferase
   2-Methylbutanoyl-CoA + Glycine <-> H+ + CoA + 2-methylbutyrylglycine  (mitochondrion)
   Genes: GLYAT

18. Glycine N-Acyltransferase
   Isobutyryl-CoA + Glycine <-> H+ + CoA + Isobutyrylglycine  (mitochondrion)
   Genes: GLYAT

19. Acetylation of Glycine
   Acetyl-CoA + Glycine <-> H+ + CoA + Acetyl-Glycine  (mitochondrion)

20. Formation of Propionyl-Glycine
   Propanoyl-CoA + Glycine <-> H+ + CoA + Propionyl-Glycine  (mitochondrion)
   Genes: GLYAT

21. Formation of Tiglylglycine
   Trans-2-Methylbut-2-enoyl-CoA + Glycine <-> H+ + CoA + Tiglyl Glycine  (mitochondrion)
   Genes: GLYAT

22. Phosphoglycerate dehydrogenase, EC 1.1.1.95
   NAD+ + 3-Phospho-D-glycerate <-> 2 H+ + NADH + 3-Phosphohydroxypyruvate  (cytoplasm)
   Genes: PHGDH

23. Phosphoserine transaminase, EC 2.6.1.52
   L-Glutamate + 3-Phosphohydroxypyruvate <-> 2-Oxoglutarate + O-Phospho-L-serine  (cytoplasm)
   Genes: PSAT1 or PSAT1

24. Phosphoserine phosphatase (L-serine), EC 3.1.3.3
   H2O + O-Phospho-L-serine <-> Phosphate + L-Serine  (cytoplasm)
   Genes: PSPHP1 or PSPH

25. L-Serine hydro-lyase, EC 4.3.1.17
   L-Serine <-> H2O + 2-Aminoacrylate  (cytoplasm)
   Genes: SDS

26. 2-Aminoacrylate hydrolysis, EC 4.3.1.17
   H2O + 2-Aminoacrylate <-> Ammonium + Pyruvate  (cytoplasm)
   Genes: SDS

27. Glycine hydroxymethyltransferase, reversible, EC 2.1.2.1
   L-Serine + 5,6,7,8-Tetrahydrofolate <-> H2O + Glycine + 5,10-Methylenetetrahydrofolate  (cytoplasm)
   Genes: SHMT1 or SHMT1

28. Glycine N-methyltransferase, EC 2.1.1.156, 2.1.1.162, 2.1.1.20
   S-Adenosyl-L-methionine + Glycine <-> 2 H+ + S-Adenosyl-L-homocysteine + Sarcosine C3H7NO2  (cytoplasm)
   Genes: GNMT

29. N, N-Dimethylglycine:Electron-Transfer Flavoprotein Oxidoreductase (Demethylating)
   2 H+ + NADPH + Formaldehyde + Sarcosine C3H7NO2 <-> H2O + NADP+ + N,N-Dimethylglycine  (cytoplasm)
   Genes: PDPR or DMGDH

30. Betaine-homocysteine S-methyltransferase, EC 2.1.1.5
   L-Homocysteine + Glycine betaine <-> N,N-Dimethylglycine + L-Methionine  (cytoplasm)
   Genes: BHMT2 or BHMT

31. HMR_4284
   L-Threonine <-> Acetaldehyde + Glycine  (cytoplasm)

32. Sarcosine oxidase, peroxisomal, EC 1.5.3.1
   O2 + H2O + Sarcosine C3H7NO2 <-> Hydrogen peroxide + Glycine + Formaldehyde  (peroxisome)
   Genes: PIPOX

33. Glycine oxidase, perixosomal, EC 1.4.3.19, 1.4.3.3
   O2 + H2O + Glycine <-> Hydrogen peroxide + Glyoxylate + Ammonium  (peroxisome)

34. Acetylation of Threonine
   Acetyl-CoA + L-Threonine <-> H+ + CoA + Acetyl-Threonine  (mitochondrion)

35. L-threonine deaminase, EC 4.3.1.19
   L-Threonine <-> Ammonium + 2-Oxobutanoate  (cytoplasm)
   Genes: SDS or SDSL

36. 2-Oxobutanoate dehydrogenase, cytosolic
   NAD+ + 2-Oxobutanoate + CoA <-> H+ + NADH + CO2 + Propanoyl-CoA  (cytoplasm)

37. HMR_4696
   NAD+ + Choline C5H14NO <-> 2 H+ + NADH + Betaine aldehyde  (cytoplasm)
   Genes: CHDH

38. r0552
   H2O + NAD+ + Betaine aldehyde <-> 3 H+ + NADH + Glycine betaine  (cytoplasm)
   Genes: ALDH7A1

39. r0553
   H2O + NADP+ + Betaine aldehyde <-> 3 H+ + NADPH + Glycine betaine  (cytoplasm)
   Genes: ALDH7A1

40. HMR_7703
   O2 + Glycolate C2H3O3 <-> Hydrogen peroxide + Glyoxylate  (cytoplasm)
   Genes: HAO1 or HAO2

Genes: SDS, AOC3, ALAS2, GCAT, ALAS1, BHMT2, BHMT, CHDH, DMGDH, AMT, DLD, GLDC, GCSH, SHMT2, SHMT1, GNMT, PHGDH, PIPOX, ALDH7A1, GLYAT, PSAT1, PSPHP1, PSPH, SDSL, PDPR, HAO1, HAO2